A KEGG organism pathway
Organism: Streptococcus macedonicus (Prokaryotes > Bacteria > Bacilli > Streptococcus)
Genes are placed on KEGG's reference pathway by orthology. The organism may not use every step.

## Reaction sequence 1
Step 1: UMP <=> UDP. ATP + UMP <=> ADP + UDP (R00158, EC 2.7.4.22). Catalysed by uridylate kinase: pyrH (SMA_1620).
Step 2: UDP <=> UTP. ATP + UDP <=> ADP + UTP (R00156, EC 2.7.4.6). Catalysed by nucleoside-diphosphate kinase: ndk (SMA_1445).
Step 3: UTP => CTP. ATP + UTP + Ammonia <=> ADP + Orthophosphate + CTP (R00571, EC 6.3.4.2). Catalysed by CTP synthase: pyrG (SMA_0292). Alternatively: ATP + UTP + L-Glutamine + H2O <=> ADP + Orthophosphate + CTP + L-Glutamate (R00573, EC 6.3.4.2). Catalysed by CTP synthase: pyrG.
Step 4: CTP <=> CDP. ATP + CDP <=> ADP + CTP (R00570, EC 2.7.4.6). Catalysed by nucleoside-diphosphate kinase: ndk.

## Reaction sequence 2
Step 1: Pantothenate => D-4'-Phosphopantothenate. ATP + Pantothenate <=> ADP + D-4'-Phosphopantothenate (R03018, EC 2.7.1.33). Catalysed by type I pantothenate kinase: coaA (SMA_1062).
Step 2: D-4'-Phosphopantothenate => (R)-4'-Phosphopantothenoyl-L-cysteine. CTP + D-4'-Phosphopantothenate + L-Cysteine <=> CMP + Diphosphate + (R)-4'-Phosphopantothenoyl-L-cysteine (R04231, EC 6.3.2.5). Catalysed by phosphopantothenate---cysteine ligase (CTP): SMA_1037.
Step 3: (R)-4'-Phosphopantothenoyl-L-cysteine => Pantetheine 4'-phosphate. (R)-4'-Phosphopantothenoyl-L-cysteine <=> Pantetheine 4'-phosphate + CO2 (R03269, EC 4.1.1.36). Catalysed by phosphopantothenoylcysteine decarboxylase: SMA_1038.
Step 4: Pantetheine 4'-phosphate => Dephospho-CoA. ATP + Pantetheine 4'-phosphate <=> Diphosphate + Dephospho-CoA (R03035, EC 2.7.7.3). Catalysed by pantetheine-phosphate adenylyltransferase: coaD (SMA_0515).
Step 5: Dephospho-CoA => CoA. ATP + Dephospho-CoA <=> ADP + CoA (R00130, EC 2.7.1.24). Catalysed by dephospho-CoA kinase: coaE (SMA_1607).

## Reaction sequence 3
Step 1: IMP => N6-(1,2-Dicarboxyethyl)-AMP. GTP + IMP + L-Aspartate <=> GDP + Orthophosphate + N6-(1,2-Dicarboxyethyl)-AMP (R01135, EC 6.3.4.4). Catalysed by adenylosuccinate synthase: purA (SMA_2082).
Step 2: N6-(1,2-Dicarboxyethyl)-AMP => AMP. N6-(1,2-Dicarboxyethyl)-AMP <=> Fumarate + AMP (R01083, EC 4.3.2.2). Catalysed by adenylosuccinate lyase: purB (SMA_0111).
Step 3: AMP => ADP. ATP + AMP <=> 2 ADP (R00127, EC 2.7.4.3). Catalysed by adenylate kinase: adk (SMA_0071).
Step 4: ADP => ATP. ATP + NDP <=> ADP + Nucleoside triphosphate (R00331, EC 2.7.4.6). Catalysed by nucleoside-diphosphate kinase: ndk.

## Reaction sequence 4
Step 1: Tetrahydrofolate => 5,10-Methylenetetrahydrofolate. 5,10-Methylenetetrahydrofolate + Glycine + H2O <=> Tetrahydrofolate + L-Serine (R00945, EC 2.1.2.1). Catalysed by glycine hydroxymethyltransferase: glyA (SMA_0967).
Step 2: 5,10-Methylenetetrahydrofolate <=> 5,10-Methenyltetrahydrofolate. 5,10-Methylenetetrahydrofolate + NADP+ <=> 5,10-Methenyltetrahydrofolate + NADPH (R01220, EC 1.5.1.5). Catalysed by methylenetetrahydrofolate dehydrogenase (NADP+) / methenyltetrahydrofolate cyclohydrolase: folD (SMA_0581).
Step 3: 5,10-Methenyltetrahydrofolate <=> 10-Formyltetrahydrofolate. 5,10-Methenyltetrahydrofolate + H2O <=> 10-Formyltetrahydrofolate + H+ (R01655, EC 3.5.4.9). Catalysed by methylenetetrahydrofolate dehydrogenase (NADP+) / methenyltetrahydrofolate cyclohydrolase: folD.
Step 4: 10-Formyltetrahydrofolate => Tetrahydrofolate. Tetrahydrofolate + Formate + ATP <=> ADP + Orthophosphate + 10-Formyltetrahydrofolate (R00943, EC 6.3.4.3). Catalysed by formate--tetrahydrofolate ligase: fhs (SMA_1035).

## Reaction sequence 5
Step 1: L-Glutamine => Carbamoyl phosphate. 2 ATP + L-Glutamine + HCO3- + H2O <=> 2 ADP + Orthophosphate + L-Glutamate + Carbamoyl phosphate (R00575, EC 6.3.5.5). Catalysed by carbamoyl-phosphate synthase large subunit: carB (SMA_1260); carbamoyl-phosphate synthase small subunit: carA (SMA_1261).
Step 2: Carbamoyl phosphate => N-Carbamoyl-L-aspartate. Carbamoyl phosphate + L-Aspartate <=> Orthophosphate + N-Carbamoyl-L-aspartate (R01397, EC 2.1.3.2). Catalysed by aspartate carbamoyltransferase catalytic subunit: pyrB (SMA_1262).
Step 3: N-Carbamoyl-L-aspartate => (S)-Dihydroorotate. (S)-Dihydroorotate + H2O <=> N-Carbamoyl-L-aspartate (R01993, EC 3.5.2.3). Catalysed by dihydroorotase: pyrC (SMA_0886).
Step 4: (S)-Dihydroorotate => Orotate. (S)-Dihydroorotate + Fumarate <=> Orotate + Succinate (R01867, EC 1.3.98.1). Catalysed by dihydroorotate dehydrogenase (fumarate): pyrD (SMA_0601). Alternatively: (S)-Dihydroorotate + NAD+ <=> Orotate + H+ + NADH (R01869, EC 1.3.1.14). Catalysed by dihydroorotate dehydrogenase electron transfer subunit: pyrK (SMA_0878); dihydroorotate dehydrogenase (NAD+) catalytic subunit: pyrDB (SMA_0879).
Step 5: Orotate + 5-Phospho-alpha-D-ribose 1-diphosphate => Orotidine 5'-phosphate. Orotidine 5'-phosphate + Diphosphate <=> Orotate + 5-Phospho-alpha-D-ribose 1-diphosphate (R01870, EC 2.4.2.10). Catalysed by orotate phosphoribosyltransferase: pyrE (SMA_0882).
Step 6: Orotidine 5'-phosphate => UMP. Orotidine 5'-phosphate <=> UMP + CO2 (R00965, EC 4.1.1.23). Catalysed by orotidine-5'-phosphate decarboxylase: pyrF (SMA_0880).

## Reaction sequence 6 (genes listed for only part of it)
Step 1: Malonyl-[acyl-carrier protein] => Malonyl-[acp] methyl ester. Reaction R09543. No gene is listed for this step.
Step 2: Malonyl-[acp] methyl ester => 3-Ketoglutaryl-[acp] methyl ester. Malonyl-[acp] methyl ester + Malonyl-[acyl-carrier protein] <=> 3-Ketoglutaryl-[acp] methyl ester + CO2 + Acyl-carrier protein (R10115, EC 2.3.1.179). Catalysed by 3-oxoacyl-[acyl-carrier-protein] synthase II: fabF (SMA_0368).
Step 3: 3-Ketoglutaryl-[acp] methyl ester => 3-Hydroxyglutaryl-[acp] methyl ester. 3-Ketoglutaryl-[acp] methyl ester + NADPH + H+ <=> 3-Hydroxyglutaryl-[acp] methyl ester + NADP+ (R10116, EC 1.1.1.100). Catalysed by 3-oxoacyl-[acyl-carrier protein] reductase: fabG (SMA_0367), SMA_1635.
Step 4: 3-Hydroxyglutaryl-[acp] methyl ester => Enoylglutaryl-[acp] methyl ester. 3-Hydroxyglutaryl-[acp] methyl ester <=> Enoylglutaryl-[acp] methyl ester + H2O (R10117, EC 4.2.1.59). Catalysed by 3-hydroxyacyl-[acyl-carrier-protein] dehydratase: fabZ (SMA_0370).
Step 5: Enoylglutaryl-[acp] methyl ester => Glutaryl-[acp] methyl ester. Reaction R10118. No gene is listed for this step.
Step 6: Glutaryl-[acp] methyl ester => 3-Ketopimeloyl-[acp] methyl ester. Glutaryl-[acp] methyl ester + Malonyl-[acyl-carrier protein] <=> 3-Ketopimeloyl-[acp] methyl ester + CO2 + Acyl-carrier protein (R10119, EC 2.3.1.179). Catalysed by 3-oxoacyl-[acyl-carrier-protein] synthase II: fabF.
Step 7: 3-Ketopimeloyl-[acp] methyl ester => 3-Hydroxypimeloyl-[acp] methyl ester. 3-Ketopimeloyl-[acp] methyl ester + NADPH + H+ <=> 3-Hydroxypimeloyl-[acp] methyl ester + NADP+ (R10120, EC 1.1.1.100). Catalysed by 3-oxoacyl-[acyl-carrier protein] reductase: fabG, SMA_1635.
Step 8: 3-Hydroxypimeloyl-[acp] methyl ester => Enoylpimeloyl-[acp] methyl ester. 3-Hydroxypimeloyl-[acp] methyl ester <=> Enoylpimeloyl-[acp] methyl ester + H2O (R10121, EC 4.2.1.59). Catalysed by 3-hydroxyacyl-[acyl-carrier-protein] dehydratase: fabZ.
Step 9: Enoylpimeloyl-[acp] methyl ester => Pimeloyl-[acyl-carrier protein] methyl ester. Reaction R10122. No gene is listed for this step.
Step 10: Pimeloyl-[acyl-carrier protein] methyl ester => Pimeloyl-[acyl-carrier protein]. Reaction R09725. No gene is listed for this step.

## Reaction sequence 7 (genes listed for only part of it)
Step 1: L-Aspartate => Iminoaspartate. Reaction R00481 or R07410 or R07407. No gene is listed for this step.
Step 2: Iminoaspartate => Quinolinate. Reaction R04292. No gene is listed for this step.
Step 3: Quinolinate => Nicotinate D-ribonucleotide. Nicotinate D-ribonucleotide + Diphosphate + CO2 <=> Quinolinate + 5-Phospho-alpha-D-ribose 1-diphosphate (R03348, EC 2.4.2.19). Catalysed by nicotinate-nucleotide pyrophosphorylase (carboxylating): nadC (SMA_1839).
Step 4: Nicotinate D-ribonucleotide => Deamino-NAD+. ATP + Nicotinate D-ribonucleotide <=> Diphosphate + Deamino-NAD+ (R03005, EC 2.7.7.18). Catalysed by nicotinate-nucleotide adenylyltransferase: nadD (SMA_1773).
Step 5: Deamino-NAD+ => NAD+. ATP + Deamino-NAD+ + Ammonia <=> AMP + Diphosphate + NAD+ (R00189, EC 6.3.1.5). Catalysed by NAD+ synthase: nadE (SMA_0441).

## Reaction sequence 8
Step 1: L-Glutamate => gamma-L-Glutamyl-L-cysteine. ATP + L-Glutamate + L-Cysteine <=> ADP + Orthophosphate + gamma-L-Glutamyl-L-cysteine (R00894, EC 6.3.2.2). Catalysed by glutamate---cysteine ligase: gshAB (SMA_2083).
Step 2: gamma-L-Glutamyl-L-cysteine => Glutathione. ATP + gamma-L-Glutamyl-L-cysteine + Glycine <=> ADP + Orthophosphate + Glutathione (R00497, EC 6.3.2.3). Catalysed by glutamate---cysteine ligase / glutathione synthase: gshAB.

## Further reactions
* L-Glutamate => L-Glutamyl-tRNA(Glu). tRNA(Glu) + L-Glutamate + ATP <=> L-Glutamyl-tRNA(Glu) + Diphosphate + AMP (R05578, EC 6.1.1.24). Catalysed by nondiscriminating glutamyl-tRNA synthetase: gltX (SMA_2040).
* 5-Amino-6-(5'-phospho-D-ribitylamino)uracil => 5-Amino-6-(1-D-ribitylamino)uracil. 5-Amino-6-(5'-phospho-D-ribitylamino)uracil + H2O <=> 5-Amino-6-(1-D-ribitylamino)uracil + Orthophosphate (R07280, EC 3.1.3.104). Catalysed by 5-amino-6-(5-phospho-D-ribitylamino)uracil phosphatase: yitU (SMA_0379).
* Riboflavin => FMN. ATP + Riboflavin <=> ADP + FMN (R00549, EC 2.7.1.26). Catalysed by riboflavin kinase / FMN adenylyltransferase: SMA_1086.
* FMN => FAD. ATP + FMN <=> Diphosphate + FAD (R00161, EC 2.7.7.2). Catalysed by riboflavin kinase / FMN adenylyltransferase: SMA_1086.
* Adenylyl-[sulfur-carrier protein] => Thiocarboxy-[sulfur-carrier protein]. [Enzyme]-S-sulfanylcysteine + Adenylyl-[sulfur-carrier protein] + Reduced acceptor <=> AMP + Thiocarboxy-[sulfur-carrier protein] + [Enzyme]-cysteine + Acceptor (R07461, EC 2.8.1.4). Catalysed by tRNA uracil 4-sulfurtransferase: SMA_1273.
* 4-Amino-5-hydroxymethyl-2-methylpyrimidine diphosphate + 2-(2-Carboxy-4-methylthiazol-5-yl)ethyl phosphate => Thiamin monophosphate. 4-Amino-5-hydroxymethyl-2-methylpyrimidine diphosphate + 2-(2-Carboxy-4-methylthiazol-5-yl)ethyl phosphate <=> Thiamin monophosphate + Diphosphate + CO2 (R10712, EC 2.5.1.3). Catalysed by thiamine-phosphate pyrophosphorylase: thiE (SMA_1100).
* D-Fructose 6-phosphate => D-Mannose 6-phosphate. D-Mannose 6-phosphate <=> D-Fructose 6-phosphate (R00772, EC 5.3.1.8). Catalysed by mannose-6-phosphate isomerase: pmi (SMA_0182).
* 7,8-Dihydroneopterin => 6-(Hydroxymethyl)-7,8-dihydropterin. 7,8-Dihydroneopterin <=> Glycolaldehyde + 6-(Hydroxymethyl)-7,8-dihydropterin (R03504, EC 4.1.2.25). Catalysed by 7,8-dihydroneopterin aldolase/epimerase/oxygenase: folB (SMA_1134).
* 6-(Hydroxymethyl)-7,8-dihydropterin => Dihydropteroate. 6-(Hydroxymethyl)-7,8-dihydropterin + 4-Aminobenzoate <=> Dihydropteroate + H2O (R03066, EC 2.5.1.15). Catalysed by dihydropteroate synthase: folP (SMA_1135).
* 6-Hydroxymethyl-7,8-dihydropterin diphosphate => Dihydropteroate. 6-Hydroxymethyl-7,8-dihydropterin diphosphate + 4-Aminobenzoate <=> Diphosphate + Dihydropteroate (R03067, EC 2.5.1.15). Catalysed by dihydropteroate synthase: folP.
* Dihydropteroate => Dihydrofolate. ATP + Dihydropteroate + L-Glutamate <=> ADP + Orthophosphate + Dihydrofolate (R02237, EC 6.3.2.12, 6.3.2.17). Catalysed by dihydrofolate synthase / folylpolyglutamate synthase: folC (SMA_1137), folC (SMA_1276).
* Dihydrofolate <=> Tetrahydrofolate. Tetrahydrofolate + NAD+ <=> Dihydrofolate + NADH + H+ (R00936, EC 1.5.1.3). Catalysed by dihydrofolate reductase: dhfR (SMA_1186).
* Dihydrofolate <=> Tetrahydrofolate. Tetrahydrofolate + NADP+ <=> Dihydrofolate + NADPH + H+ (R00939, EC 1.5.1.3). Catalysed by dihydrofolate reductase: dhfR.
* D-Glucose 1-phosphate => UDP-glucose. UTP + D-Glucose 1-phosphate <=> Diphosphate + UDP-glucose (R00289, EC 2.7.7.9). Catalysed by UTP--glucose-1-phosphate uridylyltransferase: cap4C (SMA_2054).
* 2-Oxo-3-hydroxy-4-phosphobutanoate <=> O-Phospho-4-hydroxy-L-threonine. O-Phospho-4-hydroxy-L-threonine + 2-Oxoglutarate <=> 2-Oxo-3-hydroxy-4-phosphobutanoate + L-Glutamate (R05085, EC 2.6.1.52). Catalysed by phosphoserine aminotransferase: serC (SMA_1653).
* 2-Dehydropantoate => (R)-Pantoate. (R)-Pantoate + NADP+ <=> 2-Dehydropantoate + NADPH + H+ (R02472, EC 1.1.1.169). Catalysed by 2-dehydropantoate 2-reductase: SMA_0254.
* Thiamine => Thiamin diphosphate. ATP + Thiamine <=> AMP + Thiamin diphosphate (R00619, EC 2.7.6.2). Catalysed by thiamine pyrophosphokinase: thiN (SMA_1899).
* L-Valine <=> 3-Methyl-2-oxobutanoic acid. L-Valine + 2-Oxoglutarate <=> 3-Methyl-2-oxobutanoic acid + L-Glutamate (R01214, EC 2.6.1.42). Catalysed by branched-chain amino acid aminotransferase: ilvE (SMA_0891).
* D-Ribose 5-phosphate + D-Glyceraldehyde 3-phosphate + L-Glutamine => Pyridoxal phosphate. D-Ribose 5-phosphate + D-Glyceraldehyde 3-phosphate + L-Glutamine <=> Pyridoxal phosphate + L-Glutamate + 3 H2O + Orthophosphate (R10089, EC 4.3.3.6). Catalysed by pyridoxal 5'-phosphate synthase pdxS subunit: SMA_1105; pyridoxal 5'-phosphate synthase pdxT subunit: pdxT (SMA_1104).
* Chorismate => 4-Amino-4-deoxychorismate. Chorismate + L-Glutamine <=> 4-Amino-4-deoxychorismate + L-Glutamate (R01716, EC 2.6.1.85). Catalysed by para-aminobenzoate synthetase / 4-amino-4-deoxychorismate lyase: padB (SMA_1143).
* 4-Amino-4-deoxychorismate => 4-Aminobenzoate. 4-Amino-4-deoxychorismate <=> 4-Aminobenzoate + Pyruvate (R05553, EC 4.1.3.38). Catalysed by para-aminobenzoate synthetase / 4-amino-4-deoxychorismate lyase: padB.
* GTP => 7,8-Dihydroneopterin 3'-triphosphate. GTP + H2O <=> 7,8-Dihydroneopterin 3'-triphosphate + Formate (R00424, EC 3.5.4.16). Catalysed by GTP cyclohydrolase IA: folE (SMA_1136).
* 7,8-Dihydroneopterin 3'-triphosphate => 6-Pyruvoyltetrahydropterin. 7,8-Dihydroneopterin 3'-triphosphate <=> 6-Pyruvoyltetrahydropterin + Triphosphate (R04286, EC 4.2.3.12). Catalysed by 6-pyruvoyltetrahydropterin/6-carboxytetrahydropterin synthase: queD (SMA_1230).
* 4-Methyl-5-(2-phosphooxyethyl)thiazole + 4-Amino-5-hydroxymethyl-2-methylpyrimidine diphosphate => Thiamin monophosphate. 4-Amino-5-hydroxymethyl-2-methylpyrimidine diphosphate + 4-Methyl-5-(2-phosphooxyethyl)thiazole <=> Diphosphate + Thiamin monophosphate (R03223, EC 2.5.1.3). Catalysed by thiamine-phosphate pyrophosphorylase: thiE.
* NAD+ => NADP+. ATP + NAD+ <=> ADP + NADP+ (R00104, EC 2.7.1.23). Catalysed by NAD+ kinase: SMA_0940.
* Dihydrofolate <=> Folate. Dihydrofolate + NAD+ <=> Folate + NADH + H+ (R02235, EC 1.5.1.3). Catalysed by dihydrofolate reductase: dhfR.
* Folate => Tetrahydrofolate. Tetrahydrofolate + 2 NAD+ <=> Folate + 2 NADH + 2 H+ (R00937, EC 1.5.1.3). Catalysed by dihydrofolate reductase: dhfR.
* Tetrahydrofolate <=> THF-L-glutamate. ATP + Tetrahydrofolate + L-Glutamate <=> ADP + Orthophosphate + THF-L-glutamate (R00942, EC 6.3.2.17). Catalysed by dihydrofolate synthase / folylpolyglutamate synthase: folC.
* Folate => Tetrahydrofolate. Tetrahydrofolate + 2 NADP+ <=> Folate + 2 NADPH + 2 H+ (R00940, EC 1.5.1.3). Catalysed by dihydrofolate reductase: dhfR.
* Dihydrofolate <=> Folate. Dihydrofolate + NADP+ <=> Folate + NADPH + H+ (R02236, EC 1.5.1.3). Catalysed by dihydrofolate reductase: dhfR.
* Enzyme N6-(dihydrolipoyl)lysine <=> Enzyme N6-(lipoyl)lysine. Enzyme N6-(dihydrolipoyl)lysine + NAD+ <=> Enzyme N6-(lipoyl)lysine + NADH + H+ (R07618, EC 1.8.1.4). Catalysed by dihydrolipoyl dehydrogenase: lpdA (SMA_0799).
* Pyridoxal <=> Pyridoxal phosphate. ATP + Pyridoxal <=> ADP + Pyridoxal phosphate (R00174, EC 2.7.1.35). Catalysed by pyridoxine kinase: pdxK (SMA_0286), SMA_1030.
* L-Methionine => S-Adenosyl-L-methionine. Orthophosphate + Diphosphate + S-Adenosyl-L-methionine <=> ATP + L-Methionine + H2O (R00177, EC 2.5.1.6). Catalysed by S-adenosylmethionine synthetase: metK (SMA_0709).
* Nicotinate => Nicotinate D-ribonucleotide. Nicotinate D-ribonucleotide + Diphosphate + ADP + Orthophosphate <=> Nicotinate + 5-Phospho-alpha-D-ribose 1-diphosphate + ATP + H2O + H+ (R01724, EC 6.3.4.21). Catalysed by nicotinate phosphoribosyltransferase: pncB (SMA_0440).
* Pyridoxine <=> Pyridoxine phosphate. ATP + Pyridoxine <=> ADP + Pyridoxine phosphate (R01909, EC 2.7.1.35). Catalysed by pyridoxine kinase: pdxK, SMA_1030.
* L-Cysteine => [Enzyme]-S-sulfanylcysteine. [Enzyme]-cysteine + L-Cysteine <=> [Enzyme]-S-sulfanylcysteine + L-Alanine (R07460, EC 2.8.1.7). Catalysed by cysteine desulfurase: iscS1 (SMA_0936), SMA_1274.
* Octanoic acid => [Lipoyl-carrier protein E2]-N6-octanoyl-L-lysine. ATP + Octanoic acid + Lipoyl-carrier protein E2 <=> [Lipoyl-carrier protein E2]-N6-octanoyl-L-lysine + AMP + Diphosphate (R12429, EC 6.3.1.20). Catalysed by lipoate---protein ligase: lplA (SMA_0804).
* 7,8-Dihydrobiopterin => Tetrahydrobiopterin. Tetrahydrobiopterin + NADP+ <=> 7,8-Dihydrobiopterin + NADPH + H+ (R11765, EC 1.5.1.3). Catalysed by dihydrofolate reductase: dhfR.
* THF-polyglutamate <=> THF-polyglutamate. ATP + THF-polyglutamate(n) + L-Glutamate <=> ADP + Orthophosphate + THF-polyglutamate(n+1) (R04241, EC 6.3.2.17). Catalysed by dihydrofolate synthase / folylpolyglutamate synthase: folC.

## Other genes on the map
* folK (SMA_1133): 2-amino-4-hydroxy-6-hydroxymethyldihydropteridinepyrophosphokinase [K00950; EC 2.7.6.3]

The pathway described above: Biosynthesis of cofactors - Streptococcus macedonicus
KEGG pathway smn01240
Class: Pathway map

## Modules complete in this genome
* Adenine ribonucleotide biosynthesis, IMP => ADP,ATP (M00049)
* Pyrimidine ribonucleotide biosynthesis, UMP => UDP/UTP,CDP/CTP (M00052)
* C1-unit interconversion, prokaryotes (M00140)
* Coenzyme A biosynthesis, pantothenate => CoA (M00120)
* Pyridoxal phosphate biosynthesis, R5P + glyceraldehyde-3P + glutamine => pyridoxal-P (M00916)
